EMBL GEMs Lactobacillus saerimneri DSM 16049: Aromatic Compounds Degradation, B Ketoadipate pathway
Organism: Lactobacillus saerimneri DSM 16049
5 reactions and 2 genes.
The model file names no subsystems; reactions are grouped by the subsystem or pathway that their identifiers have in BiGG, VMH, KEGG or MetaCyc, so a group may be only a fragment of its pathway.

1. Vanillateoxygen oxidoreductase  demethylating, EC 1.14.13.82
   H+ + NADH + O2 + Vanillate -> Formaldehyde + H2O + NAD+ + 3,4-Dihydroxybenzoate  (cytosol)

2. Protocatechuate 3 4 dioxygenase, EC 1.13.11.3
   O2 + 3,4-Dihydroxybenzoate -> 2 H+ + Cis,cis-Butadiene-1,2,4-tricarboxylate  (cytosol)

3. MUCCY kt, EC 5.5.1.2
   H+ + Cis,cis-Butadiene-1,2,4-tricarboxylate -> 4-Carboxymuconolactone  (cytosol)

4. 4CMLCL kt, EC 4.1.1.44
   H+ + 4-Carboxymuconolactone -> CO2 + 5-Oxo-4,5-dihydrofuran-2-acetate  (cytosol)
   Genes: WP_027826711.1

5. 3-oxoadipate enol-lactone hydrolase, EC 3.1.1.24
   H2O + 5-Oxo-4,5-dihydrofuran-2-acetate -> H+ + 3-Oxoadipate  (cytosol)
   Genes: WP_027826489.1